Organism: Escherichia coli
Category: Metabolic

Description:
Phospholipids are membrane components in E. coli. The major phospholipids of E. coli are phosphatidylethanolamine, phosphatidylglycerol and cardiolipin. All phospholipids contain sn-glycerol-3-phosphate esterified with fatty acids at the sn-1 and sn-2 positions. The reaction starts from a glycerone phosphate (dihydroxyacetone phosphate) produced in glycolysis. The glycerone phosphate is transformed to a sn-glycerol 3-phosphate (glycerol 3 phosphate) by NADPH driven glycerol-3-phosphate dehydrogenase. Sn-glycerol 3-phosphate is transformed to a 1-acyl-sn-glycerol 3-phosphate(1-oleyl-2-lyso-phosphatidate , 1-palmitoylglycerol 3-phosphate , 1-stearoyl-sn-glycerol 3-phosphate). This can be achieve by a sn-glycerol-3-phosphate 1-0-acyltransferase that interacts either with a long-chain acyl-CoA or with an acyl-[acp]. The 1-acyl-sn-glycerol 3-phosphate is transformed into a 1,2-diacyl-sn-glycerol 3-phosphate through a 1-acylglycerol-3-phosphate O-acyltransferase. This compound is then converted into a CPD-diacylglycerol through a CTP (phosphatidate cytididyltransferase. CPD-diacylglycerol can be transformed either to a L-1-phosphatidylserine or a L-1-phosphatidylglycerol-phosphate through a phosphatidylserine synthase or a phosphatidylglycerophosphate synthase respectively. The L-1-phosphatidylserine transforms into L-1-phosphatidylethanolamine through a phosphatidylserine decarboxylase, o the other hand L-1-phosphatidylglycerol-phosphate gets transformed into a L-1-phosphatidyl-glycerol through a phosphatidylglycerophosphatase. These 2 products combines produce a cardiolipin and a ethanolamine. The L-1 phosphatidyl-glycerol can also interact with cardiolipin synthase resulting in a glycerol and a cardiolipin.

References:
PMID 26443744

Pathway: Phospholipid Biosynthesis CL(10:0/16:1(11Z)/22:1(9Z)/24:1(9Z)) (PW757037)